EMBL GEMs Atlantibacter hermannii NBRC 105704: Glyoxylate Metabolism
Organism: Atlantibacter hermannii NBRC 105704
3 reactions and 4 genes.
The model file names no subsystems; reactions are grouped by the subsystem or pathway that their identifiers have in BiGG, VMH, KEGG or MetaCyc, so a group may be only a fragment of its pathway.

1. Glycerate kinase (GLYCK), EC 2.7.1.31
   ATP + (R)-Glycerate -> 3-Phospho-D-glycerate + ADP + H+  (cytosol)
   Genes: garK [WP_002434263_1] or I6G45_RS03505 [WP_002434611_1]

2. Glycolate dehydrogenase (NAD) (GLYCLTDx), EC 1.1.1.79
   Glyoxylate + H+ + Nicotinamide adenine dinucleotide - reduced -> Glycolate + Nicotinamide adenine dinucleotide  (cytosol)
   Genes: ghrA [WP_002435046_1] or ghrB [WP_002435322_1]

3. Glycolate dehydrogenase (NADP) (GLYCLTDy), EC 1.1.1.79
   Glyoxylate + H+ + Nicotinamide adenine dinucleotide phosphate - reduced -> Glycolate + Nicotinamide adenine dinucleotide phosphate  (cytosol)
   Genes: ghrA [WP_002435046_1] or ghrB [WP_002435322_1]